One subsystem of SRR9220096.asm1 (Gibbons-Lab/2021_microbiome_course_data), a genome-scale metabolic model of an organism or community that the file does not name: 3 reactions and 3 genes.
The model file names no subsystems; reactions are grouped by the subsystem or pathway that their identifiers have in BiGG, VMH, KEGG or MetaCyc, so a group may be only a fragment of its pathway.

1. FRD5, EC 1.3.99.1
   Fumarate + Menaquinol 6 → Menaquinone 6 + Succinate  (cytosol)

2. Pyruvate carboxylase, EC 6.4.1.1
   ATP + Bicarbonate + Pyruvate → ADP + H+ + Oxaloacetate + Phosphate  (cytosol)
   Genes: k141_58_5 or k141_58_7

3. Pyruvate dehydrogenase (dihydrolipoamide dehydrogenase) reversible, EC 1.8.1.4
   Dihydrolipoamide + NAD+ → H+ + Lipoamide + NADH  (cytosol)
   Genes: k141_50_26

Genes: k141_58_5, k141_58_7, k141_50_26

Subsystem: TCA cycle